Arachidonic acid metabolism in Ralstonia solanacearum (strain Po82)
Subsystem of Path2Models BMID000000142090, a genome-scale metabolic model of Ralstonia solanacearum (strain Po82). It holds 3 reactions and 4 genes.
The model assigns no subsystems; reactions are grouped by the KEGG pathway of their KEGG reaction, so a group may be only a fragment of its pathway. Arrows are two-way because the pipeline did not curate directions.

- 15(S)-HPETE(1-) + 2 glutathione ⇌ glutathione disulfide(2-) + H2O + 15(S)-HETE(1-) in the intracellular. Glutathione: 15-HPETE oxidoreductase (EC 1.11.1.9), encoded by RSPO_c00825.
- 2 glutathione + 5(S)-HPTE ⇌ glutathione disulfide(2-) + H2O + 5-hydroxy-6E,8Z,11Z,14Z-icosatetraenoate in the intracellular. Glutathione: 5-HPETE oxidoreductase (EC 1.11.1.9), encoded by RSPO_c00825.
- H(+) + an L-amino acid + leukotriene C4 ⇌ 5-L-glutamyl amino acid + leukotriene D4 in the intracellular. (5-Glutamyl)-peptide:amino-acid 5-glutamyltransferase (EC 2.3.2.2), encoded by RSPO_c00583 or RSPO_c00954 or RSPO_m00282.

Genes: RSPO_c00825, RSPO_c00583, RSPO_c00954, RSPO_m00282